SRR9274939.asm1 (Gibbons-Lab/2021_microbiome_course_data): Polyprenyl Metabolism
Organism: an organism or community that the file does not name
8 reactions and 3 genes.
The model file names no subsystems; reactions are grouped by the subsystem or pathway that their identifiers have in BiGG, VMH, KEGG or MetaCyc, so a group may be only a fragment of its pathway.

reaction | equation | compartment | EC | gene rule | PMID
HMEDS | 2-C-methyl-D-erythritol 2,4-cyclodiphosphate + 2 Reduced ferredoxin → 2 Oxidized ferredoxin + H2O + Hmbpp c | cytosol | - | k141_26_198 | -
HMEDR | 2 H+ + Hmbpp c + NADH → H2O + Isopentenyl diphosphate + NAD+ | cytosol | - | k141_60_141 | -
DCPDPS | Farnesyl diphosphate + 7 Isopentenyl diphosphate → (E,E,E,E,E,E,E,Z,Z) Decaprenyl diphosphate + 7 Diphosphate | cytosol | - | - | -
UDPDPS2 | (E,E,E,E,E,E,E,Z,Z) Decaprenyl diphosphate + Isopentenyl diphosphate + H+ → Diphosphate + Undecaprenyl diphosphate | cytosol | - | k141_26_201 | -
Decaprenyl synthase | Farnesyl diphosphate + 7 Isopentenyl diphosphate → All trans Decaprenyl diphosphate + 7 Diphosphate | cytosol | 2.5.1.91 | k141_26_201 | -
Undecaprenyl-diphosphate synthase | All trans Decaprenyl diphosphate + Isopentenyl diphosphate + H+ → Diphosphate + Undecaprenyl diphosphate | cytosol | - | k141_26_201 | -
IPDPUDCT | Geranylgeranyl diphosphate + 7 Isopentenyl diphosphate + H+ → 7 Diphosphate + Undecaprenyl diphosphate | cytosol | - | k141_26_201 | -
2C-methyl-D-erythritol 2,4 cyclodiphosphate dehydratase | 2-C-methyl-D-erythritol 2,4-cyclodiphosphate + H+ → 1-hydroxy-2-methyl-2-(E)-butenyl 4-diphosphate + H2O | cytosol | - | k141_26_198 | -